AGORA2 Escherichia coli KTE181: Glycerophospholipid metabolism (part 1 of 2)
Organism: Escherichia coli KTE181
207 reactions and 75 genes.

1. 2-Acyl-1-(1-alkenyl)-sn-glycero-3-phosphate hydrolase (AAGPH)
   2-Acyl-1-(1-Alkenyl)-Sn-Glycero-3-Phosphate + H2O <-> 1-Alkenyl-2-acylglycerol + 2 H+ + phosphate  (cytosol)
   Genes: WP_001309561.1

2. CDPcholine:1-alkenyl-2-acylglycerol cholinephosphotransferase (AAGCPT)
   1-Alkenyl-2-acylglycerol + CDPcholine <-> Choline plasmalogen + CMP + H+  (cytosol)
   Genes: WP_001308745.1

3. Acetyl-CoA:1-alkyl-sn-glycero-3-phosphate 2-O-acetyltransferase (AGPAT)
   1-alkyl-sn-glycerol 3-phosphate(1-) + Acetyl-CoA + H+ <-> 2-Acetyl-1-alkyl-sn-glycero-3-phosphate + CoA  (cytosol)
   Genes: A139_RS17420 or WP_000989429.1

4. 14-methyl-hexa-decanoyl-ACP[acyl-carrier-protein] transferase (AIHPDCOATA), EC 2.3.1.180
   14-methyl-hexa-decanoyl-ACP + CoA <-> acyl carrier protein + fa12coa,Anteiso-C17:0 CoA Anteisoheptadecanoyl-CoA  (cytosol)
   Genes: A139_RS21485

5. 2-methylbutanoyl-CoA[acyl-carrier-protein] transferase (2MBCOATA), EC 2.3.1.180
   2-methylbutanoyl-CoA(4-) + acyl carrier protein <-> 2-methylbutanoyl-ACP,2-methylbutyryl-ACP + CoA  (cytosol)
   Genes: A139_RS21485

6. 12-methyl-tetra-decanoyl-ACP[acyl-carrier-protein] transferase (AIPDCOATA), EC 2.3.1.180
   12-methyl-tetra-decanoyl-ACP + CoA <-> acyl carrier protein + fa4coa,Anteiso-C15:0 CoA Anteisopentadecanoyl-CoA  (cytosol)
   Genes: A139_RS21485

7. 2-methylpropionyl-CoA[acyl-carrier-protein] transferase (IBCOATA), EC 2.3.1.180
   acyl carrier protein + isobutyryl-CoA(4-) <-> 2-methylpropionyl-ACP,isobutyryl-ACP + CoA  (cytosol)
   Genes: A139_RS21485

8. 14-methyl-pentadecanoyl-ACP[acyl-carrier-protein] transferase (IHDCOATA), EC 2.3.1.180
   14-methyl-pentadecanoyl-ACP + CoA <-> acyl carrier protein + fa6coa,Iso-C16:0 CoA Isohexadecanoyl-CoA  (cytosol)
   Genes: A139_RS21485

9. 15-methyl-hexa-decanoyl-ACP[acyl-carrier-protein] transferase (IHPDCOATA), EC 2.3.1.180
   15-methyl-hexa-decanoyl-ACP + CoA <-> acyl carrier protein + fa11coa, Iso-C17:0 CoA Isoheptadecanoyl-CoA  (cytosol)
   Genes: A139_RS21485

10. 13-methyl-tetra-decanoyl-ACP[acyl-carrier-protein] transferase (IPDCOATA), EC 2.3.1.180
   13-methyl-tetra-decanoyl-ACP + CoA <-> acyl carrier protein + fa3coa,Iso-C15:0 CoA Isopentadecanoyl-CoA  (cytosol)
   Genes: A139_RS21485

11. 12-methyl-tridecanoyl-ACP[acyl-carrier-protein] transferase (ITDCOATA), EC 2.3.1.180
   12-methyl-tridecanoyl-ACP + CoA <-> acyl carrier protein + fa1coa,Iso-C14:0 CoA Isotetradecanoyl-CoA  (cytosol)
   Genes: A139_RS21485

12. 3-methylbutanoyl-CoA[acyl-carrier-protein] transferase (IVCOATA), EC 2.3.1.180
   acyl carrier protein + Isovaleryl-CoA <-> 3-methylbutanoyl-ACP,isovaleryl-ACP + CoA  (cytosol)
   Genes: A139_RS21485

13. hexadecanoyl-ACP[acyl-carrier-protein] transferase (PMTCOATA), EC 2.3.1.180
   CoA + Palmitoyl-ACP (n-C16:0ACP) <-> acyl carrier protein + Palmitoyl-CoA (n-C16:0CoA)  (cytosol)
   Genes: A139_RS21485

14. stearyl-ACP[acyl-carrier-protein] transferase (STCOATA), EC 2.3.1.180
   CoA + Octadecanoyl-ACP (n-C18:0ACP) <-> acyl carrier protein + Stearoyl-CoA (n-C18:0CoA)  (cytosol)
   Genes: A139_RS21485

15. tetradecanoyl-ACP[acyl-carrier-protein] transferase (TDCOATA), EC 2.3.1.180
   CoA + Myristoyl-ACP (n-C14:0ACP) <-> acyl carrier protein + Tetradecanoyl-CoA (n-C14:0CoA)  (cytosol)
   Genes: A139_RS21485

16. myristoyl-1-acylglycerol-3-phosphate O-acyltransferase (ACOAAGPAT140), EC 2.3.1.51
   1-tetradecanoyl-sn-glycerol 3-phosphate + Tetradecanoyl-CoA (n-C14:0CoA) -> CoA + 1,2-ditetradecanoyl-sn-glycerol 3-phosphate  (cytosol)
   Genes: A139_RS10175 or WP_001309817.1 or WP_000965722.1

17. CDP-diacylglycerol synthetase (n-C14:0) (DASYN140), EC 2.7.7.41
   CTP + H+ + 1,2-ditetradecanoyl-sn-glycerol 3-phosphate -> CDP-1,2-ditetradecanoylglycerol + Diphosphate  (cytosol)
   Genes: WP_000922446.1 or A139_RS19265 or A139_RS02185

18. CDP-Diacylglycerol pyrophostatase (n-C14:0) (CDAPPA140), EC 3.6.1.26
   CDP-1,2-ditetradecanoylglycerol + H2O -> CMP + 2 H+ + 1,2-ditetradecanoyl-sn-glycerol 3-phosphate  (cytosol)
   Genes: WP_000708998.1 or A139_RS05620

19. Phosphatidylglycerol synthase (n-C14:0) (PGSA140), EC 2.7.8.5
   CDP-1,2-ditetradecanoylglycerol + Glycerol 3-phosphate -> CMP + H+ + Phosphatidylglycerophosphate (ditetradecanoyl, n-C14:0)  (cytosol)
   Genes: WP_001160187.1 or A139_RS19270 or A139_RS16610

20. phosphatidylglycerol phosphate phosphatase (n-C14:0) (PGPP140), EC 3.1.3.27
   H2O + Phosphatidylglycerophosphate (ditetradecanoyl, n-C14:0) -> Phosphatidylglycerol (ditetradecanoyl, n-C14:0) + phosphate  (cytosol)
   Genes: (A139_RS00805 or WP_000154043.1) or (A139_RS20030 or WP_001256552.1)

21. myristoyl-cardiolipin synthase (CLPNS140), EC 2.7.8.-
   2 Phosphatidylglycerol (ditetradecanoyl, n-C14:0) <-> cardiolipin (tetratetradecanoyl, n-C14:0) + Glycerol  (cytosol)
   Genes: A139_RS20180 or A139_RS22920

22. palmitoyl-cardiolipin synthase (CLPNS160), EC 2.7.8.-
   2 Phosphatidylglycerol (dihexadecanoyl, n-C16:0) <-> cardiolipin (tetrahexadecanoyl, n-C16:0) + Glycerol  (cytosol)
   Genes: A139_RS22920 or A139_RS20180

23. stearoyl-cardiolipin synthase (CLPNS180), EC 2.7.8.-
   2 Phosphatidylglycerol (dioctadecanoyl, n-C18:0) <-> cardiolipin (tetraoctadecanoyl, n-C18:0) + Glycerol  (cytosol)
   Genes: A139_RS22920 or A139_RS20180

24. anteisopentadecanoyl-cardiolipin synthase (CLPNSAI15), EC 2.7.8.-
   2 Phosphatidylglycerol (12-methyl-tetradecanoyl, anteiso-C15) <-> cardiolipin (12-methyl-tetradecanoyl, anteiso-C15) + Glycerol  (cytosol)
   Genes: A139_RS20180 or A139_RS22920

25. anteisoheptadecanoyl-cardiolipin synthase (CLPNSAI17), EC 2.7.8.-
   2 Phosphatidylglycerol (14-methyl-hexadecanoyl, anteiso-C17) <-> cardiolipin (14-methyl-hexadecanoyl, anteiso-C17) + Glycerol  (cytosol)
   Genes: A139_RS22920 or A139_RS20180

26. isotetradecanoyl-cardiolipin synthase (CLPNSI14), EC 2.7.8.-
   2 Phosphatidylglycerol (12-methyltridecanoyl, iso-C14) <-> cardiolipin (12-methyl-tridecanoyl, iso-C14) + Glycerol  (cytosol)
   Genes: A139_RS20180 or A139_RS22920

27. isopentadecanoyl-cardiolipin synthase (CLPNSI15), EC 2.7.8.-
   2 Phosphatidylglycerol (13-methyltetradecanoyl, iso-C15) <-> cardiolipin (13-methyl-tetradecanoyl, iso-C15) + Glycerol  (cytosol)
   Genes: A139_RS20180 or A139_RS22920

28. isohexadecanoyl-cardiolipin synthase (CLPNSI16), EC 2.7.8.-
   2 Phosphatidylglycerol (14-methylpentadecanoyl, iso-C16) <-> cardiolipin (14-methyl-pentadecanoyl, iso-C16) + Glycerol  (cytosol)
   Genes: A139_RS20180 or A139_RS22920

29. isoheptadecanoyl-cardiolipin synthase (CLPNSI17), EC 2.7.8.-
   2 Phosphatidylglycerol (15-methyl-hexadecanoyl, iso-C17) <-> cardiolipin (15-methyl-hexadecanoyl, iso-C17) + Glycerol  (cytosol)
   Genes: A139_RS22920 or A139_RS20180

30. Glycerol dehydratase (GLYCDH), EC 4.2.1.30
   Glycerol -> 3-Hydroxypropanal + H2O  (cytosol)
   Genes: WP_001256906.1

31. Glycerol dehydrogenase (GLYCDx), EC 1.1.1.6
   Glycerol + NAD+ -> glycerone + H+ + NADH  (cytosol)
   Genes: (A139_RS24060 or A139_RS05470 or WP_000373992.1) or (A139_RS24060 or A139_RS05470 or WP_000373992.1)

32. Glycerol hydro-lyase (GLYH), EC 4.2.1.30
   Glycerol <-> H2O + (S)-lactaldehyde  (cytosol)
   Genes: WP_001256906.1

33. Glycerol Kinase (GLYK), EC 2.7.1.30
   ATP + Glycerol -> ADP + Glycerol 3-phosphate + H+  (cytosol)
   Genes: A139_RS05580 or WP_000136788.1

34. glycerol-3-phosphate acyltransferase (C12:0) (G3PAT120), EC 2.3.1.15
   Dodecanoyl-ACP (n-C12:0ACP) + Glycerol 3-phosphate -> 1-acyl-sn-glycerol 3-phosphate(2-) + acyl carrier protein  (cytosol)
   Genes: (WP_001272796.1 or A139_RS04965) or (A139_RS21495 and A139_RS09985)

35. 1-tetradecanoyl-sn-glycerol 3-phosphate O-acyltransferase (n-C12:0) (AGPAT120), EC 2.3.1.51
   1-acyl-sn-glycerol 3-phosphate(2-) + Dodecanoyl-ACP (n-C12:0ACP) -> acyl carrier protein + 1,2-didodecanoyl-sn-glycerol 3-phosphate  (cytosol)
   Genes: WP_001309817.1 or A139_RS10175 or WP_000965722.1

36. CDP-diacylglycerol synthetase (n-C12:0) (DASYN120), EC 2.7.7.41
   CTP + H+ + 1,2-didodecanoyl-sn-glycerol 3-phosphate -> CDP-1,2-didodecanoylglycerol + Diphosphate  (cytosol)
   Genes: A139_RS02185 or A139_RS19265 or WP_000922446.1

37. CDP-Diacylglycerol pyrophostatase (n-C12:0) (CDAPPA120), EC 3.6.1.26
   CDP-1,2-didodecanoylglycerol + H2O -> CMP + 2 H+ + 1,2-didodecanoyl-sn-glycerol 3-phosphate  (cytosol)
   Genes: A139_RS05620 or WP_000708998.1

38. Phosphatidylglycerol synthase (n-C12:0) (PGSA120), EC 2.7.8.5
   CDP-1,2-didodecanoylglycerol + Glycerol 3-phosphate -> CMP + H+ + Phosphatidylglycerophosphate (didodecanoyl, n-C12:0)  (cytosol)
   Genes: A139_RS16610 or A139_RS19270 or WP_001160187.1

39. phosphatidylglycerol phosphate phosphatase (n-C14:0) (PGPP120), EC 3.1.3.27
   H2O + Phosphatidylglycerophosphate (didodecanoyl, n-C12:0) -> Phosphatidylglycerol (didodecanoyl, n-C12:0) + phosphate  (cytosol)
   Genes: (WP_000154043.1 or A139_RS00805) or (A139_RS20030 or WP_001256552.1)

40. Phosphatidylserine syntase (n-C12:0) (PSSA120), EC 2.7.8.8
   CDP-1,2-didodecanoylglycerol + L-serine -> CMP + H+ + phosphatidylserine (didodecanoyl, n-C12:0)  (cytosol)
   Genes: A139_RS12760

41. Phosphatidylserine decarboxylase (n-C12:0) (PSD120), EC 4.1.1.65
   H+ + phosphatidylserine (didodecanoyl, n-C12:0) -> CO2 + phosphatidylethanolamine (didodecanoyl, n-C12:0)  (cytosol)
   Genes: A139_RS04395

42. Lysophospholipase L1 (2-acylglycerophosphotidate, n-C12:0) (LPLIPAL1A120), EC 3.1.1.5
   1-acyl-sn-glycerol 3-phosphate(2-) + H2O -> laurate + Glycerol 3-phosphate + H+  (cytosol)
   Genes: A139_RS06060 or WP_000487648.1

43. glycerol-3-phosphate acyltransferase (C14:0) (G3PAT140), EC 2.3.1.15
   Glycerol 3-phosphate + Myristoyl-ACP (n-C14:0ACP) -> 1-tetradecanoyl-sn-glycerol 3-phosphate + acyl carrier protein  (cytosol)
   Genes: (A139_RS04965 or WP_001272796.1) or (A139_RS09985 and A139_RS21495)

44. 1-tetradecanoyl-sn-glycerol 3-phosphate O-acyltransferase (n-C14:0) (AGPAT140), EC 2.3.1.51
   1-tetradecanoyl-sn-glycerol 3-phosphate + Myristoyl-ACP (n-C14:0ACP) -> acyl carrier protein + 1,2-ditetradecanoyl-sn-glycerol 3-phosphate  (cytosol)
   Genes: WP_001309817.1 or A139_RS10175 or WP_000965722.1

45. Lysophospholipase L1 (2-acylglycerophosphotidate, n-C14:0) (LPLIPAL1A140), EC 3.1.1.5
   1-tetradecanoyl-sn-glycerol 3-phosphate + H2O -> Glycerol 3-phosphate + H+ + tetradecanoate (n-C14:0)  (cytosol)
   Genes: WP_000487648.1 or A139_RS06060

46. glycerol-3-phosphate acyltransferase (C14:1) (G3PAT141), EC 2.3.1.15
   Glycerol 3-phosphate + cis-tetradec-7-enoyl-[acyl-carrier protein] (n-C14:1) -> 1-tetradec-7-enoyl-sn-glycerol 3-phosphate + acyl carrier protein  (cytosol)
   Genes: (WP_001272796.1 or A139_RS04965) or (A139_RS09985 and A139_RS21495)

47. 1-tetradec-7-enoyl-sn-glycerol 3-phosphate O-acyltransferase (n-C14:1) (AGPAT141), EC 2.3.1.51
   1-tetradec-7-enoyl-sn-glycerol 3-phosphate + cis-tetradec-7-enoyl-[acyl-carrier protein] (n-C14:1) -> acyl carrier protein + 1,2-ditetradec-7-enoyl-sn-glycerol 3-phosphate  (cytosol)
   Genes: WP_000965722.1 or A139_RS10175 or WP_001309817.1

48. CDP-diacylglycerol synthetase (n-C14:1) (DASYN141), EC 2.7.7.41
   CTP + H+ + 1,2-ditetradec-7-enoyl-sn-glycerol 3-phosphate -> CDP-1,2-ditetradec-7-enoylglycerol + Diphosphate  (cytosol)
   Genes: A139_RS02185 or WP_000922446.1 or A139_RS19265

49. CDP-Diacylglycerol pyrophostatase (n-C14:1) (CDAPPA141), EC 3.6.1.26
   CDP-1,2-ditetradec-7-enoylglycerol + H2O -> CMP + 2 H+ + 1,2-ditetradec-7-enoyl-sn-glycerol 3-phosphate  (cytosol)
   Genes: WP_000708998.1 or A139_RS05620

50. Phosphatidylglycerol synthase (n-C14:1) (PGSA141), EC 2.7.8.5
   CDP-1,2-ditetradec-7-enoylglycerol + Glycerol 3-phosphate -> CMP + H+ + Phosphatidylglycerophosphate (ditetradec-7-enoyl, n-C14:1)  (cytosol)
   Genes: A139_RS16610 or WP_001160187.1 or A139_RS19270

51. phosphatidylglycerol phosphate phosphatase (n-C14:1) (PGPP141), EC 3.1.3.27
   H2O + Phosphatidylglycerophosphate (ditetradec-7-enoyl, n-C14:1) -> Phosphatidylglycerol (ditetradec-7-enoyl, n-C14:1) + phosphate  (cytosol)
   Genes: (A139_RS00805 or WP_000154043.1) or (WP_001256552.1 or A139_RS20030)

52. Phosphatidylserine syntase (n-C14:1) (PSSA141), EC 2.7.8.8
   CDP-1,2-ditetradec-7-enoylglycerol + L-serine -> CMP + H+ + phosphatidylserine (ditetradec-7-enoyl, n-C14:1)  (cytosol)
   Genes: A139_RS12760

53. Phosphatidylserine decarboxylase (n-C14:1) (PSD141), EC 4.1.1.65
   H+ + phosphatidylserine (ditetradec-7-enoyl, n-C14:1) -> CO2 + phosphatidylethanolamine (ditetradec-7-enoyl, n-C14:1)  (cytosol)
   Genes: A139_RS04395

54. Lysophospholipase L1 (2-acylglycerophosphotidate, n-C14:1) (LPLIPAL1A141), EC 3.1.1.5
   1-tetradec-7-enoyl-sn-glycerol 3-phosphate + H2O -> Glycerol 3-phosphate + H+ + tetradecenoate (n-C14:1)  (cytosol)
   Genes: WP_000487648.1 or A139_RS06060

55. glycerol-3-phosphate acyltransferase (C16:0) (G3PAT160), EC 2.3.1.15
   Glycerol 3-phosphate + Palmitoyl-ACP (n-C16:0ACP) -> 1-hexadecanoyl-sn-glycerol 3-phosphate + acyl carrier protein  (cytosol)
   Genes: (A139_RS04965 or WP_001272796.1) or (A139_RS21495 and A139_RS09985)

56. palmitoyl-1-acylglycerol-3-phosphate O-acyltransferase (ACOAAGPAT160), EC 2.3.1.51
   1-hexadecanoyl-sn-glycerol 3-phosphate + Palmitoyl-CoA (n-C16:0CoA) -> CoA + 1,2-dihexadecanoyl-sn-glycerol 3-phosphate  (cytosol)
   Genes: WP_000965722.1 or WP_001309817.1 or A139_RS10175

57. CDP-diacylglycerol synthetase (n-C16:0) (DASYN160), EC 2.7.7.41
   CTP + H+ + 1,2-dihexadecanoyl-sn-glycerol 3-phosphate -> CDP-1,2-dihexadecanoylglycerol + Diphosphate  (cytosol)
   Genes: A139_RS02185 or WP_000922446.1 or A139_RS19265

58. CDP-Diacylglycerol pyrophostatase (n-C16:0) (CDAPPA160), EC 3.6.1.26
   CDP-1,2-dihexadecanoylglycerol + H2O -> CMP + 2 H+ + 1,2-dihexadecanoyl-sn-glycerol 3-phosphate  (cytosol)
   Genes: WP_000708998.1 or A139_RS05620

59. Phosphatidylglycerol synthase (n-C16:0) (PGSA160), EC 2.7.8.5
   CDP-1,2-dihexadecanoylglycerol + Glycerol 3-phosphate -> CMP + H+ + Phosphatidylglycerophosphate (dihexadecanoyl, n-C16:0)  (cytosol)
   Genes: A139_RS16610 or WP_001160187.1 or A139_RS19270

60. phosphatidylglycerol phosphate phosphatase (n-C16:0) (PGPP160), EC 3.1.3.27
   H2O + Phosphatidylglycerophosphate (dihexadecanoyl, n-C16:0) -> Phosphatidylglycerol (dihexadecanoyl, n-C16:0) + phosphate  (cytosol)
   Genes: (A139_RS00805 or WP_000154043.1) or (A139_RS20030 or WP_001256552.1)

61. Phosphatidylserine syntase (n-C16:0) (PSSA160), EC 2.7.8.8
   CDP-1,2-dihexadecanoylglycerol + L-serine -> CMP + H+ + phosphatidylserine (dihexadecanoyl, n-C16:0)  (cytosol)
   Genes: A139_RS12760

62. Phosphatidylserine decarboxylase (n-C16:0) (PSD160), EC 4.1.1.65
   H+ + phosphatidylserine (dihexadecanoyl, n-C16:0) -> CO2 + phosphatidylethanolamine (dihexadecanoyl, n-C16:0)  (cytosol)
   Genes: A139_RS04395

63. 1-hexadecanoyl-sn-glycerol 3-phosphate O-acyltransferase (n-C16:0) (AGPAT160), EC 2.3.1.51
   1-hexadecanoyl-sn-glycerol 3-phosphate + Palmitoyl-ACP (n-C16:0ACP) -> acyl carrier protein + 1,2-dihexadecanoyl-sn-glycerol 3-phosphate  (cytosol)
   Genes: WP_000965722.1 or WP_001309817.1 or A139_RS10175

64. Lysophospholipase L1 (2-acylglycerophosphotidate, n-C16:0) (LPLIPAL1A160), EC 3.1.1.5
   1-hexadecanoyl-sn-glycerol 3-phosphate + H2O -> Glycerol 3-phosphate + H+ + Hexadecanoate (n-C16:0)  (cytosol)
   Genes: A139_RS06060 or WP_000487648.1

65. glycerol-3-phosphate acyltransferase (C16:1) (G3PAT161), EC 2.3.1.15
   Glycerol 3-phosphate + cis-hexadec-9-enoyl-[acyl-carrier protein] (n-C16:1) -> 1-hexadec-9-enoyl-sn-glycerol 3-phosphate + acyl carrier protein  (cytosol)
   Genes: (A139_RS04965 or WP_001272796.1) or (A139_RS09985 and A139_RS21495)

66. 1-hexadec-7-enoyl-sn-glycerol 3-phosphate O-acyltransferase (n-C16:1) (AGPAT161), EC 2.3.1.51
   1-hexadec-9-enoyl-sn-glycerol 3-phosphate + cis-hexadec-9-enoyl-[acyl-carrier protein] (n-C16:1) -> acyl carrier protein + 1,2-dihexadec-9-enoyl-sn-glycerol 3-phosphate  (cytosol)
   Genes: WP_001309817.1 or A139_RS10175 or WP_000965722.1

67. CDP-diacylglycerol synthetase (n-C16:1) (DASYN161), EC 2.7.7.41
   CTP + H+ + 1,2-dihexadec-9-enoyl-sn-glycerol 3-phosphate -> CDP-1,2-dihexadec-9-enoylglycerol + Diphosphate  (cytosol)
   Genes: A139_RS02185 or WP_000922446.1 or A139_RS19265

68. CDP-Diacylglycerol pyrophostatase (n-C16:1) (CDAPPA161), EC 3.6.1.26
   CDP-1,2-dihexadec-9-enoylglycerol + H2O -> CMP + 2 H+ + 1,2-dihexadec-9-enoyl-sn-glycerol 3-phosphate  (cytosol)
   Genes: A139_RS05620 or WP_000708998.1

69. Phosphatidylglycerol synthase (n-C16:1) (PGSA161), EC 2.7.8.5
   CDP-1,2-dihexadec-9-enoylglycerol + Glycerol 3-phosphate -> CMP + H+ + Phosphatidylglycerophosphate (dihexadec-9-enoyl, n-C16:1)  (cytosol)
   Genes: A139_RS19270 or WP_001160187.1 or A139_RS16610

70. phosphatidylglycerol phosphate phosphatase (n-C16:1) (PGPP161), EC 3.1.3.27
   H2O + Phosphatidylglycerophosphate (dihexadec-9-enoyl, n-C16:1) -> Phosphatidylglycerol (dihexadec-9-enoyl, n-C16:1) + phosphate  (cytosol)
   Genes: (A139_RS00805 or WP_000154043.1) or (A139_RS20030 or WP_001256552.1)

71. Phosphatidylserine syntase (n-C16:1) (PSSA161), EC 2.7.8.8
   CDP-1,2-dihexadec-9-enoylglycerol + L-serine -> CMP + H+ + phosphatidylserine (dihexadec-9-enoyl, n-C16:1)  (cytosol)
   Genes: A139_RS12760

72. Phosphatidylserine decarboxylase (n-C16:1) (PSD161), EC 4.1.1.65
   H+ + phosphatidylserine (dihexadec-9-enoyl, n-C16:1) -> CO2 + phosphatidylethanolamine (dihexadec-9enoyl, n-C16:1)  (cytosol)
   Genes: A139_RS04395

73. Lysophospholipase L1 (2-acylglycerophosphotidate, n-C16:1) (LPLIPAL1A161), EC 3.1.1.5
   1-hexadec-9-enoyl-sn-glycerol 3-phosphate + H2O -> Glycerol 3-phosphate + H+ + Hexadecenoate (n-C16:1)  (cytosol)
   Genes: A139_RS06060 or WP_000487648.1

74. glycerol-3-phosphate acyltransferase (C18:0) (G3PAT180), EC 2.3.1.15
   Glycerol 3-phosphate + Octadecanoyl-ACP (n-C18:0ACP) -> 1-octadecanoyl-sn-glycerol 3-phosphate + acyl carrier protein  (cytosol)
   Genes: (WP_001272796.1 or A139_RS04965) or (A139_RS09985 and A139_RS21495)

75. stearoyl-1-acylglycerol-3-phosphate O-acyltransferase (ACOAAGPAT180), EC 2.3.1.51
   1-octadecanoyl-sn-glycerol 3-phosphate + Stearoyl-CoA (n-C18:0CoA) -> CoA + 1,2-dioctadecanoyl-sn-glycerol 3-phosphate  (cytosol)
   Genes: WP_001309817.1 or A139_RS10175 or WP_000965722.1

76. CDP-diacylglycerol synthetase (n-C18:0) (DASYN180), EC 2.7.7.41
   CTP + H+ + 1,2-dioctadecanoyl-sn-glycerol 3-phosphate -> CDP-1,2-dioctadecanoylglycerol + Diphosphate  (cytosol)
   Genes: A139_RS19265 or WP_000922446.1 or A139_RS02185

77. CDP-Diacylglycerol pyrophostatase (n-C18:0) (CDAPPA180), EC 3.6.1.26
   CDP-1,2-dioctadecanoylglycerol + H2O -> CMP + 2 H+ + 1,2-dioctadecanoyl-sn-glycerol 3-phosphate  (cytosol)
   Genes: A139_RS05620 or WP_000708998.1

78. Phosphatidylglycerol synthase (n-C18:0) (PGSA180), EC 2.7.8.5
   CDP-1,2-dioctadecanoylglycerol + Glycerol 3-phosphate -> CMP + H+ + Phosphatidylglycerophosphate (dioctadecanoyl, n-C18:0)  (cytosol)
   Genes: A139_RS16610 or WP_001160187.1 or A139_RS19270

79. phosphatidylglycerol phosphate phosphatase (n-C18:0) (PGPP180), EC 3.1.3.27
   H2O + Phosphatidylglycerophosphate (dioctadecanoyl, n-C18:0) -> Phosphatidylglycerol (dioctadecanoyl, n-C18:0) + phosphate  (cytosol)
   Genes: (A139_RS00805 or WP_000154043.1) or (WP_001256552.1 or A139_RS20030)

80. Phosphatidylserine syntase (n-C18:0) (PSSA180), EC 2.7.8.8
   CDP-1,2-dioctadecanoylglycerol + L-serine -> CMP + H+ + phosphatidylserine (dioctadecanoyl, n-C18:0)  (cytosol)
   Genes: A139_RS12760

81. Phosphatidylserine decarboxylase (n-C18:0) (PSD180), EC 4.1.1.65
   H+ + phosphatidylserine (dioctadecanoyl, n-C18:0) -> CO2 + phosphatidylethanolamine (dioctadecanoyl, n-C18:0)  (cytosol)
   Genes: A139_RS04395

82. 1-octadecanoyl-sn-glycerol 3-phosphate O-acyltransferase (n-C18:0) (AGPAT180), EC 2.3.1.51
   1-octadecanoyl-sn-glycerol 3-phosphate + Octadecanoyl-ACP (n-C18:0ACP) -> acyl carrier protein + 1,2-dioctadecanoyl-sn-glycerol 3-phosphate  (cytosol)
   Genes: WP_000965722.1 or WP_001309817.1 or A139_RS10175

83. Lysophospholipase L1 (2-acylglycerophosphotidate, n-C18:0) (LPLIPAL1A180), EC 3.1.1.5
   1-octadecanoyl-sn-glycerol 3-phosphate + H2O -> Glycerol 3-phosphate + H+ + octadecanoate (n-C18:0)  (cytosol)
   Genes: A139_RS06060 or WP_000487648.1

84. glycerol-3-phosphate acyltransferase (C18:1) (G3PAT181), EC 2.3.1.15
   Glycerol 3-phosphate + cis-octadec-11-enoyl-[acyl-carrier protein] (n-C18:1) -> 1-octadec-11-enoyl-sn-glycerol 3-phosphate + acyl carrier protein  (cytosol)
   Genes: (A139_RS04965 or WP_001272796.1) or (A139_RS09985 and A139_RS21495)

85. 1-octadec-7-enoyl-sn-glycerol 3-phosphate O-acyltransferase (n-C18:1) (AGPAT181), EC 2.3.1.51
   1-octadec-11-enoyl-sn-glycerol 3-phosphate + cis-octadec-11-enoyl-[acyl-carrier protein] (n-C18:1) -> acyl carrier protein + 1,2-dioctadec-11-enoyl-sn-glycerol 3-phosphate  (cytosol)
   Genes: WP_000965722.1 or A139_RS10175 or WP_001309817.1

86. CDP-diacylglycerol synthetase (n-C18:1) (DASYN181), EC 2.7.7.41
   CTP + H+ + 1,2-dioctadec-11-enoyl-sn-glycerol 3-phosphate -> CDP-1,2-dioctadec-11-enoylglycerol + Diphosphate  (cytosol)
   Genes: WP_000922446.1 or A139_RS19265 or A139_RS02185

87. CDP-Diacylglycerol pyrophostatase (n-C18:1) (CDAPPA181), EC 3.6.1.26
   CDP-1,2-dioctadec-11-enoylglycerol + H2O -> CMP + 2 H+ + 1,2-dioctadec-11-enoyl-sn-glycerol 3-phosphate  (cytosol)
   Genes: A139_RS05620 or WP_000708998.1

88. Phosphatidylglycerol synthase (n-C18:1) (PGSA181), EC 2.7.8.5
   CDP-1,2-dioctadec-11-enoylglycerol + Glycerol 3-phosphate -> CMP + H+ + Phosphatidylglycerophosphate (dioctadec-11-enoyl, n-C18:1)  (cytosol)
   Genes: A139_RS16610 or WP_001160187.1 or A139_RS19270

89. phosphatidylglycerol phosphate phosphatase (n-C18:1) (PGPP181), EC 3.1.3.27
   H2O + Phosphatidylglycerophosphate (dioctadec-11-enoyl, n-C18:1) -> Phosphatidylglycerol (dioctadec-11-enoyl, n-C18:1) + phosphate  (cytosol)
   Genes: (A139_RS00805 or WP_000154043.1) or (WP_001256552.1 or A139_RS20030)

90. Phosphatidylserine syntase (n-C18:1) (PSSA181), EC 2.7.8.8
   CDP-1,2-dioctadec-11-enoylglycerol + L-serine -> CMP + H+ + phosphatidylserine (dioctadec-11-enoyl, n-C18:1)  (cytosol)
   Genes: A139_RS12760

91. Phosphatidylserine decarboxylase (n-C18:1) (PSD181), EC 4.1.1.65
   H+ + phosphatidylserine (dioctadec-11-enoyl, n-C18:1) -> CO2 + phosphatidylethanolamine (dioctadec-11-enoyl, n-C18:1)  (cytosol)
   Genes: A139_RS04395

92. Lysophospholipase L1 (2-acylglycerophosphotidate, n-C18:1) (LPLIPAL1A181), EC 3.1.1.5
   1-octadec-11-enoyl-sn-glycerol 3-phosphate + H2O -> Glycerol 3-phosphate + H+ + octadecenoate (n-C18:1)  (cytosol)
   Genes: A139_RS06060 or WP_000487648.1

93. anteisopentadecanoyl-glycerol-3-phosphate O-acyltransferase (G3PATAI15), EC 2.3.1.15
   fa4coa,Anteiso-C15:0 CoA Anteisopentadecanoyl-CoA + Glycerol 3-phosphate + H+ -> 1-anteisopentadecanoyl-sn-glycerol 3-phosphate (12-methyl-tetradecanoyl, anteiso-C15) + CoA  (cytosol)
   Genes: (WP_001272796.1 or A139_RS04965) or (A139_RS21495 and A139_RS09985)

94. anteisopentadecanoyl-1-acylglycerol-3-phosphate O-acyltransferase (ACOAAGPATAI15), EC 2.3.1.51
   1-anteisopentadecanoyl-sn-glycerol 3-phosphate (12-methyl-tetradecanoyl, anteiso-C15) + fa4coa,Anteiso-C15:0 CoA Anteisopentadecanoyl-CoA -> CoA + H+ + 1,2-dianteisopentadecanoyl-sn-glycerol 3-phosphate (12-methyl-tetradecanoyl, anteiso-C15)  (cytosol)
   Genes: WP_001309817.1 or A139_RS10175 or WP_000965722.1

95. anteisopentadecanoyl-phosphatidate cytidylyltransferase (DASYNAI15), EC 2.7.7.41
   CTP + H+ + 1,2-dianteisopentadecanoyl-sn-glycerol 3-phosphate (12-methyl-tetradecanoyl, anteiso-C15) -> CDP-1,2-dianteisopentadecanoylglycerol (12-methyl-tetradecanoyl, anteiso-C15) + Diphosphate  (cytosol)
   Genes: A139_RS19265 or WP_000922446.1 or A139_RS02185

96. anteisopentadecanoyl-CDPdiacylglycerolsn-glycerol-3-phosphate 3-phosphatidyltransferase (PGSAAI15), EC 2.7.8.5
   CDP-1,2-dianteisopentadecanoylglycerol (12-methyl-tetradecanoyl, anteiso-C15) + Glycerol 3-phosphate -> CMP + H+ + Phosphatidylglycerophosphate (12-methyl-tetradecanoyl, anteiso-C15)  (cytosol)
   Genes: WP_001160187.1 or A139_RS19270 or A139_RS16610

97. anteisopentadecanoyl-Phosphatidylglycerophosphate phosphohydrolase (PGPPAI15), EC 3.1.3.27
   H2O + Phosphatidylglycerophosphate (12-methyl-tetradecanoyl, anteiso-C15) -> Phosphatidylglycerol (12-methyl-tetradecanoyl, anteiso-C15) + phosphate  (cytosol)
   Genes: (WP_000154043.1 or A139_RS00805) or (A139_RS20030 or WP_001256552.1)

98. anteisopentadecanoyl-CDPdiacylglycerol-serine O-phosphatidyltransferase (PSSAAI15), EC 2.7.8.8
   CDP-1,2-dianteisopentadecanoylglycerol (12-methyl-tetradecanoyl, anteiso-C15) + L-serine -> CMP + H+ + Phosphatidylserine (12-methyl-tetradecanoyl, anteiso-C15)  (cytosol)
   Genes: A139_RS12760

99. anteisopentadecanoyl-phosphatidylserine decarboxylase (PSDAI15), EC 4.1.1.65
   H+ + Phosphatidylserine (12-methyl-tetradecanoyl, anteiso-C15) -> CO2 + Phosphatidylethanolamine (12-methyl-tetradecanoyl, anteiso-C15)  (cytosol)
   Genes: A139_RS04395

100. anteisoheptadecanoyl-glycerol-3-phosphate O-acyltransferase (G3PATAI17), EC 2.3.1.15
   fa12coa,Anteiso-C17:0 CoA Anteisoheptadecanoyl-CoA + Glycerol 3-phosphate -> 1-anteisoheptadecanoyl-sn-glycerol 3-phosphate (14-methyl-hexadecanoyl, anteiso-C17) + CoA  (cytosol)
   Genes: (WP_001272796.1 or A139_RS04965) or (A139_RS09985 and A139_RS21495)

101. anteisoheptadecanoyl-1-acylglycerol-3-phosphate O-acyltransferase (ACOAAGPATAI17), EC 2.3.1.51
   1-anteisoheptadecanoyl-sn-glycerol 3-phosphate (14-methyl-hexadecanoyl, anteiso-C17) + fa12coa,Anteiso-C17:0 CoA Anteisoheptadecanoyl-CoA -> CoA + 1,2-dianteisoheptadecanoyl-sn-glycerol 3-phosphate (14-methyl-hexadecanoyl, anteiso-C17)  (cytosol)
   Genes: WP_001309817.1 or A139_RS10175 or WP_000965722.1

102. anteisoheptadecanoyl-phosphatidate cytidylyltransferase (DASYNAI17), EC 2.7.7.41
   CTP + H+ + 1,2-dianteisoheptadecanoyl-sn-glycerol 3-phosphate (14-methyl-hexadecanoyl, anteiso-C17) -> CDP-1,2-dianteisoheptadecanoylglycerol (14-methyl-hexadecanoyl, anteiso-C17) + Diphosphate  (cytosol)
   Genes: WP_000922446.1 or A139_RS19265 or A139_RS02185

103. anteisoheptadecanoyl-CDPdiacylglycerolsn-glycerol-3-phosphate 3-phosphatidyltransferase (PGSAAI17), EC 2.7.8.5
   CDP-1,2-dianteisoheptadecanoylglycerol (14-methyl-hexadecanoyl, anteiso-C17) + Glycerol 3-phosphate -> CMP + H+ + Phosphatidylglycerophosphate (14-methyl-hexadecanoyl, anteiso-C17)  (cytosol)
   Genes: A139_RS16610 or WP_001160187.1 or A139_RS19270

104. anteisoheptadecanoyl-Phosphatidylglycerophosphate phosphohydrolase (PGPPAI17), EC 3.1.3.27
   H2O + Phosphatidylglycerophosphate (14-methyl-hexadecanoyl, anteiso-C17) -> Phosphatidylglycerol (14-methyl-hexadecanoyl, anteiso-C17) + phosphate  (cytosol)
   Genes: (WP_000154043.1 or A139_RS00805) or (A139_RS20030 or WP_001256552.1)

105. anteisoheptadecanoyl-CDPdiacylglycerol-serine O-phosphatidyltransferase (PSSAAI17), EC 2.7.8.8
   CDP-1,2-dianteisoheptadecanoylglycerol (14-methyl-hexadecanoyl, anteiso-C17) + L-serine -> CMP + H+ + Phosphatidylserine (14-methyl-hexadecanoyl, anteiso-C17)  (cytosol)
   Genes: A139_RS12760